Heme synthesis in Homo sapiens
Subsystem of iPSC_DA (opencobra/cobratoolbox), a genome-scale metabolic model of Homo sapiens. It holds 11 reactions and 10 genes.

1. 5-Aminolevulinate Mitochondrial Transport (5AOPtm)
   5-Amino-4-Oxopentanoate [cytosol] <-> 5-Amino-4-Oxopentanoate [mitochondrion]

2. Fe3+ Reduction (Ascorbate) (FE3R2e)
   L-Ascorbate + 2 Iron (Fe3+) -> H+ + Dehydroascorbide + 2 Iron (Fe2+)  (extracellular space)
   Genes: CYBRD1

3. Porphobilinogen Synthase (PPBNGS), EC 4.2.1.24
   2 5-Amino-4-Oxopentanoate -> 2 H2O + H+ + Porphobilinogen  (cytosol)
   Genes: (ALAD) or (ALAD)

4. Hydroxymethylbilane Synthase (HMBS), EC 2.5.1.61, 4.3.1.8
   H2O + 4 Porphobilinogen -> 4 Ammonium + Hydroxymethylbilane  (cytosol)
   Genes: HMBS

5. Uroporphyrinogen-Iii Synthase (UPP3S), EC 4.2.1.75
   Hydroxymethylbilane -> H2O + Uroporphyrinogen Iii  (cytosol)
   Genes: UROS

6. Uroporphyrinogen Decarboxylase (Uroporphyrinogen Iii) (UPPDC1), EC 4.1.1.37
   4 H+ + Uroporphyrinogen Iii -> 4 CO2 + Coproporphyrinogen Iii  (cytosol)
   Genes: UROD

7. Coproporphyrinogen Oxidase (O2 Required) (CPPPGO), EC 1.3.3.3
   Oxygen + 2 H+ + Coproporphyrinogen Iii -> 2 H2O + 2 CO2 + Protoporphyrinogen Ix  (cytosol)
   Genes: CPOX

8. Protoporphyrinogen Ix Mitochondrial Transport (PPPG9tm)
   Protoporphyrinogen Ix [cytosol] <-> Protoporphyrinogen Ix [mitochondrion]

9. Protoporphyrinogen Oxidase, Mitochondrial (PPPGOm), EC 1.3.3.4
   3 Oxygen + 2 Protoporphyrinogen Ix -> 6 H2O + 2 Protoporphyrin  (mitochondrion)
   Genes: PPOX

10. Ferrochelatase, Mitochondrial (FCLTm), EC 4.99.1.1
   Iron (Fe2+) + Protoporphyrin -> 2 H+ + Protoheme  (mitochondrion)
   Genes: (FECH) or (FECH)

11. Bilirubin:NAD+ Oxidoreductase (HMR_4764)
   H+ + NADH + Biliverdin -> NAD+ + Bilirubin  (cytosol)
   Genes: BLVRB or BLVRA